Starch and sucrose metabolism in Streptococcus salivarius
Subsystem of 1316413.3 (emmamglass/Bacterial_Pathogens_GENRE_Database), a genome-scale metabolic model of Streptococcus salivarius. It holds 21 reactions and 42 genes.
The model file names no subsystems; reactions are grouped by the subsystem or pathway that their identifiers have in BiGG, VMH, KEGG or MetaCyc, so a group may be only a fragment of its pathway.
Identifiers like now:GBF35_11770 are KEGG genes, often of other species, which seem to stand in for this genome's matching genes.

1. D-Glucoside glucohydrolase (rxn06403_c), EC 3.2.1.21
   D-Glucoside + H2O ⇌ ROH + D-Glucose  (cytosol)
   Genes: now:GBF35_11770

2. Glycoside Hydrolase Family 77 Protein, Located In Cytosol (rxn34307_c), EC 2.4.1.25
   Maltose ⇌ D-Glucose + Amylose  (cytosol)
   Genes: ssah:HSISS4_00928

3. 1,4-alpha-D-Glucan:orthophosphate alpha-D-glucosyltransferase (rxn31426_c), EC 2.4.1.1
   Glucose-1-phosphate + Amylose ⇌ Starch + Phosphate  (cytosol)
   Genes: stc:str1032 or ssah:HSISS4_01334 or pfu:PF1108 or ssah:HSISS4_00929 or axl:AXY_17360 or stj:SALIVA_1489 or ssah:HSISS4_01339 or ssah:HSISS4_00928

4. Cellobiose Glucohydrolase (rxn33580_c), EC 3.2.1.21
   CELB + H2O ⇌ 2 beta-D-Glucose  (cytosol)
   Genes: now:GBF35_11770

5. Isomaltose 6-alpha-D-glucanohydrolase (rxn15233_c), EC 3.2.1.10
   Brachiose + H2O ⇌ beta-D-Glucose + ALPHA-D-GLUCOSE  (cytosol)
   Genes: cbe:Cbei_0735

6. R06088 (rxn28256_c), EC 3.2.1.20, 3.2.1.26, 3.2.1.48
   H2O + Sucrose ⇌ FRUCTOSE + ALPHA-D-GLUCOSE  (cytosol)
   Genes: ssah:HSISS4_01642

7. Alpha,Alpha-Trehalose-6-Phosphate Phosphoglucohydrolase (rxn15073_c), EC 3.2.1.122
   Trehalose 6-phosphate + H2O ⇌ 6-O-phosphonato-alpha-D-glucopyranose + ALPHA-D-GLUCOSE  (cytosol)
   Genes: ssah:HSISS4_01785

8. Hexokinase (rxn38344_c), EC 2.7.1.1, 2.7.1.4
   ATP + FRUCTOSE ⇌ ADP + H+ + 6-O-phosphonato-beta-D-fructofuranose  (cytosol)
   Genes: ssah:HSISS4_01640

9. 1,4-alpha-D-glucan glucohydrolase (rxn37973_c), EC 3.2.1.21, 3.2.1.3
   H2O → beta-D-Glucose  (cytosol)
   Genes: now:GBF35_11770

10. Adenosine Diphosphate Glucose Pyrophosphorylase (rxn19776_c), EC 2.7.7.27
   ATP + Glucose-1-phosphate → ADPglucose + PPi  (cytosol)
   Genes: ssah:HSISS4_01336 or ssah:HSISS4_01337

11. UDP glucuronic epimerase (rxn38824_c), EC 5.1.3.6
   UDPglucuronate ⇌ UDPgalacturonate  (cytosol)
   Genes: deo:CAY53_10930

12. Udp-Glucuronate Decarboxylase (rxn32978_c), EC 4.1.1.35
   H+ + UDPglucuronate → UDP-xylose + CO2  (cytosol)
   Genes: bbe:BBR47_05560

13. 2,6-beta-D-Fructan fructanohydrolase (rxn15543_c), EC 3.2.1.1, 3.2.1.65
   H2O ⇌  (cytosol)
   Genes: ssah:HSISS4_00281

14. D-xylose xylohydrolase (rxn15194_c), EC 3.2.1.37
   H2O → beta-D-Xylose  (cytosol)
   Genes: pih:UB51_19140 or hol:HORIV_58920 or pmw:B2K_08645

15. rxn11965 (rxn11965_c), EC 2.7.1.69
   TRHL + Protein N-pros-phosphohistidine ⇌ Trehalose 6-phosphate + Protein histidine  (cytosol)
   Genes: abae:CL176_06725 or ssah:HSISS4_01786

16. R06212 (rxn15604_c), EC 2.7.1.69
   Protein N-pros-phosphohistidine + Sucrose ⇌ Protein histidine + 6-Phosphosucrose  (cytosol)
   Genes: eha:Ethha_0827 or cpat:CLPA_c29830 or ssah:HSISS4_01641 or stf:Ssal_00287

17. Beta-Fructofuranosidase (rxn30018_c), EC 3.2.1.26
   6-Phosphosucrose + H2O ⇌ D-glucose-6-phosphate + D-Fructose  (cytosol)
   Genes: ssah:HSISS4_01642

18. Sucrose:1,4-alpha-D-glucan 4-alpha-D-glucosyltransferase (rxn06050_c), EC 2.4.1.125, 2.4.1.4, 2.4.1.5
   D-Fructose → Sucrose  (cytosol)
   Genes: smu:SMU_910 or sgt:SGGB_1044 or srat:FY406_08205 or sgt:SGGB_1046 or ssob:DK181_04900 or sgg:SGGBAA2069_c10420 or ssr:SALIVB_1228 or sor:SOR_1347 or ssah:HSISS4_01269

19. Protein-N(pai)-phosphohistidine:sugar N(pai)-phosphotransferase (rxn15449_c), EC 2.7.1.69
   Maltose + Protein N-pros-phosphohistidine ⇌ maltose-6-phosphate + Protein histidine  (cytosol)
   Genes: abae:CL176_06725 or ssah:HSISS4_00142

20. beta-D-Glucose 1-phosphate 1,6-phosphomutase (rxn01967_c), EC 5.4.2.6
   beta-D-Glucose 1-phosphate ⇌ beta-D-Glucose 6-phosphate  (cytosol)
   Genes: ste:STER_0426

21. UDP-glucose:glycogen 4-alpha-D-glucosyltransferase (rxn05800_c), EC 2.4.1.11, 2.4.1.12, 2.4.1.168
   UDP → UDP-glucose  (cytosol)
   Genes: harc:HARCEL1_01095 or mib:UY43_C0001G0678 or rho:RHOM_12305 or gez:FE251_12780

Genes: smu:SMU_910, sgt:SGGB_1044, srat:FY406_08205, sgt:SGGB_1046, ssob:DK181_04900, sgg:SGGBAA2069_c10420, ssr:SALIVB_1228, sor:SOR_1347, ssah:HSISS4_01269, now:GBF35_11770, ssah:HSISS4_01642, stc:str1032, ssah:HSISS4_01334, pfu:PF1108, ssah:HSISS4_00929, axl:AXY_17360, stj:SALIVA_1489, ssah:HSISS4_01339, ssah:HSISS4_00928, ssah:HSISS4_01336, ssah:HSISS4_01337, eha:Ethha_0827, cpat:CLPA_c29830, ssah:HSISS4_01641, stf:Ssal_00287, deo:CAY53_10930, bbe:BBR47_05560, ssah:HSISS4_01785, ssah:HSISS4_00281, pih:UB51_19140, hol:HORIV_58920, pmw:B2K_08645, ssah:HSISS4_01640, abae:CL176_06725, ssah:HSISS4_01786, ssah:HSISS4_00142, ste:STER_0426, harc:HARCEL1_01095, mib:UY43_C0001G0678, rho:RHOM_12305, gez:FE251_12780, cbe:Cbei_0735